One subsystem of Lactobacillus salivarius strain 866_LSAL (Tjmoutinho/Lactobacillus), a genome-scale metabolic model of Ligilactobacillus salivarius: 13 reactions and 16 genes.
The model file names no subsystems; reactions are grouped by the subsystem or pathway that their identifiers have in BiGG, VMH, KEGG or MetaCyc, so a group may be only a fragment of its pathway.

reaction | equation | compartment | EC | gene rule | PMID
ATP:D-ribose 5-phosphotransferase | ATP + D-Ribose <-> ADP + H+ + ribose-5-phosphate | cytosol | 2.7.1.15 | 1624_._27_._peg_._1903 | -
ATP:D-ribose-5-phosphate diphosphotransferase | ATP + ribose-5-phosphate <-> AMP + H+ + PRPP | cytosol | 2.7.6.1 | 1624_._27_._peg_._1086 or 1624_._27_._peg_._859 | -
Sedoheptulose-7-phosphate:D-glyceraldehyde-3-phosphate glycolaldehyde transferase | Glyceraldehyde3-phosphate + Sedoheptulose7-phosphate <-> ribose-5-phosphate + D-Xylulose5-phosphate | cytosol | 2.2.1.1 | 1624_._27_._peg_._1867 | -
D-Ribose 1,5-phosphomutase | Ribose 1-phosphate <-> ribose-5-phosphate | cytosol | 5.4.2.2, 5.4.2.7 | 1624_._27_._peg_._1815 | -
D-Ribulose-5-phosphate 3-epimerase | D-Ribulose5-phosphate <-> D-Xylulose5-phosphate | cytosol | 5.1.3.1 | 1624_._27_._peg_._574 or 1624_._27_._peg_._1306 | -
D-Xylulose 5-phosphate D-glyceraldehyde-3-phosphate-lyase (adding phosphate; acetyl-phosphate-forming) | Phosphate + D-Xylulose5-phosphate -> H2O + Glyceraldehyde3-phosphate + Acetylphosphate | cytosol | 4.1.2.22, 4.1.2.9 | 1624_._27_._peg_._1176 or 1624_._27_._peg_._1875 | -
sedoheptulose-7-phosphate:D-glyceraldehyde-3-phosphate glyceronetransferase | Glyceraldehyde3-phosphate + Sedoheptulose7-phosphate <-> D-fructose-6-phosphate + D-Erythrose4-phosphate | cytosol | 2.2.1.2 | 1624_._27_._peg_._1868 or 1624_._27_._peg_._426 | -
ATP:2-dehydro-3-deoxy-D-gluconate 6-phosphotransferase | ATP + 2-keto-3-deoxygluconate <-> ADP + H+ + 2-Keto-3-deoxy-6-phosphogluconate | cytosol | 2.7.1.178, 2.7.1.45 | 1624_._27_._peg_._835 | -
ATP:(R)-glycerate 2-phosphotransferase | ATP + Glycerate <-> ADP + H+ + 2-Phospho-D-glycerate | cytosol | 2.7.1.-, 2.7.1.165, 2.7.1.31 | 1624_._27_._peg_._1539 | -
Deoxyribokinase | ADP + H+ + deoxyribose-5-phosphate <-> ATP + Thyminose | cytosol | 2.7.1.15 | 1624_._27_._peg_._1903 | -
beta-D-Glucose-6-phosphate:NADP+ 1-oxoreductase | NADP + beta-D-Glucose 6-phosphate <-> NADPH + H+ + 6-phospho-D-glucono-1-5-lactone | cytosol | 1.1.1.49 | 1624_._27_._peg_._1654 | -
6-Phospho-D-glucono-1,5-lactone lactonohydrolase | H2O + 6-phospho-D-glucono-1-5-lactone -> H+ + 6-Phospho-D-gluconate | cytosol | 3.1.1.31 | 1624_._27_._peg_._1441 | -
6-Phospho-D-gluconate:NADP+ 2-oxidoreductase (decarboxylating) | NADP + 6-Phospho-D-gluconate -> NADPH + CO2 + D-Ribulose5-phosphate | cytosol | 1.1.1.351, 1.1.1.44 | 1624_._27_._peg_._224 | -

Subsystem: Pentose phosphate pathway